De Novo Triacylglycerol Biosynthesis TG(18:4(6Z,9Z,12Z,15Z)/14:1(9Z)/22:6(4Z,7Z,10Z,13Z,16Z,19Z)) (SMP0138812)

Organism: Mus musculus
Category: Metabolite Pathway / Metabolic

Reactions among these elements:
1. Dihydroxyacetone phosphate + NADH => Glycerol 3-phosphate + NAD; enzyme: Glycerol-3-phosphate dehydrogenase [NAD(+)], cytoplasmic (Gpd1)
2. Stearidonoyl-CoA + Glycerol 3-phosphate => Coenzyme A + LysoPA(18:4(6Z,9Z,12Z,15Z)/0:0); enzyme: Glycerol-3-phosphate acyltransferase (Gpam)
3. LysoPA(18:4(6Z,9Z,12Z,15Z)/0:0) + Myristoleoyl-CoA => Coenzyme A + PA(18:4(6Z,9Z,12Z,15Z)/14:1(9Z)); enzyme: 1-Acyl-sn-glycerol-3-phosphate acyltransferase
4. PA(18:4(6Z,9Z,12Z,15Z)/14:1(9Z)) + Water => DG(18:4(6Z,9Z,12Z,15Z)/14:1(9Z)/0:0) + Phosphate; enzyme: Phosphatidate phosphatase
5. DG(18:4(6Z,9Z,12Z,15Z)/14:1(9Z)/0:0) + Docosahexaenoyl-CoA => TG(18:4(6Z,9Z,12Z,15Z)/14:1(9Z)/22:6(4Z,7Z,10Z,13Z,16Z,19Z)) + Coenzyme A; enzyme: Diacylglycerol O-acyltransferase

Proteins:
Glycerol-3-phosphate dehydrogenase [NAD(+)], cytoplasmic (Gpd1, P13707); Glycerol-3-phosphate dehydrogenase [NAD(+)], cytoplasmic (Gpd1, Q5DTS5); Glycerol-3-phosphate acyltransferase; 1-acyl-sn-glycerol-3-phosphate acyltransferase

Genes in the diagram:
Gpam, Agpat1, Lpin1, Dgat1

Metabolites:
Coenzyme A; DG(18:4(6Z,9Z,12Z,15Z)/14:1(9Z)/0:0); Dihydroxyacetone phosphate; Docosahexaenoyl-CoA; Glycerol 3-phosphate; Hydrogen Ion; LysoPA(18:4(6Z,9Z,12Z,15Z)/0:0); Myristoleoyl-CoA; NAD; NADH; PA(18:4(6Z,9Z,12Z,15Z)/14:1(9Z)); Phosphate; Stearidonoyl-CoA; TG(18:4(6Z,9Z,12Z,15Z)/14:1(9Z)/22:6(4Z,7Z,10Z,13Z,16Z,19Z)); Water

Description:
A triglyceride (TG, triacylglycerol, TAG, or triacylglyceride) is an ester derived from glycerol and three fatty acids. Triglycerides are the main constituents of body fat in humans and other animals, as well as vegetable fat. They are also present in the blood to enable the bidirectional transference of adipose fat and blood glucose from the liver, and are a major component of human skin oils. (Wikipedia) De novo biosynthesis of triglycerides is also known as the phosphatidic acid pathway, and it is mainly associated with the liver and adipose tissue. All membrane-localized enzymes are coloured dark green in the image. First, dihydroxyacetone phosphate (or glycerone phosphate) from glycolysis is used by the cytosolic enzyme glycerol-3-phosphate dehydrogenase [NAD(+)] to synthesize sn-glycerol 3-phosphate. Second, the mitochondrial outer membrane enzyme glycerol-3-phosphate acyltransferase esterifies an acyl-group to the sn-1 position of sn-glycerol 3-phosphate to form 1-acyl-sn-glycerol 3-phosphate (lysophosphatidic acid or LPA). The next three steps are localized to the endoplasmic reticulum membrane. The enzyme 1-acyl-sn-glycerol-3-phosphate acyltransferase converts LPA into phosphatidic acid (1,2-diacyl-sn-glycerol 3-phosphate) by esterifying an acyl-group to the sn-2 position of the glycerol backbone. Next, magnesium-dependent phosphatidate phosphatase catalyzes the conversion of phosphatidic acid into diacylglycerol. Last, the enzyme diacylglycerol O-acyltransferase synthesizes triacylglycerol from diacylglycerol and a fatty acyl-CoA.

References:
PMID 3027100, PMID 3755721, PMID 3015943, PMID 1721057, PMID 16682971, PMID 16141072, PMID 9299423, PMID 14656967, PMID 15367102, PMID 11792863, PMID 11138012, PMID 9789033